Arnold2014_WT_cold_Loopless (HAHerrmann/FluxSamplingCol0Fum2): Exchange and demand reactions
Organism: Arabidopsis thaliana
3 reactions.

Boundary reactions, cytosol, leaves the system: Malate; Fumarate.
Boundary reactions, chloroplast, leaves the system: Starch, X+1 glucose units.